Pathway: Oxidative phosphorylation - Rhizobium sp. ACO-34A
KEGG pathway rhia00190
Organism: Rhizobium sp. ACO-34A (Prokaryotes > Bacteria > Alphaproteobacteria > Rhizobium)
Projected from a reference pathway through KEGG orthologs, so not all of it need apply to this organism.
Only part of this genome's gene assignments is listed here.
Class: Metabolism > Energy metabolism

## Reactions
* Ubiquinone + NADH + H+ => Ubiquinol + NAD+. Ubiquinone + NADH + H+ + 4 H+ <=> Ubiquinol + NAD+ + 4 H+ (R11945, EC 7.1.1.2). Catalysed by NADH-quinone oxidoreductase subunit A: ACO34A_09060; NADH-quinone oxidoreductase subunit D: ACO34A_09075; NADH-quinone oxidoreductase subunit F: ACO34A_09090; NADH-quinone oxidoreductase subunit K: ACO34A_09120; NADH-quinone oxidoreductase subunit N: ACO34A_09135.

## Other genes on the map
* ACO34A_11975: cytochrome-c oxidase, cbb3-type subunit I [K00404; EC 7.1.1.9]
* ACO34A_14815: cytochrome b [K00412]
* ACO34A_25235: ATP synthase F0 subunit A [K02108]
* ACO34A_05585: ATP F0F1 synthase subunit B [K02109]
* ACO34A_25240: ATP synthase F0 subunit C [K02110]
* ACO34A_21105: F0F1 ATP synthase subunit epsilon [K02114]

## Modules complete in this genome
* Cytochrome c oxidase, cbb3-type (M00156)
* NADH:quinone oxidoreductase, prokaryotes (M00144)
* Cytochrome bc1 complex respiratory unit (M00151)
* F-type ATPase, prokaryotes and chloroplasts (M00157)
